Transport reactions in Homo sapiens (part 19 of 22)
Subsystem of blankName (saracardoso/Metabolic_Models), a genome-scale metabolic model of Homo sapiens. It holds 4034 reactions and 586 genes.

3356. Transport of 5Alpha-Pregnane-3, 20-Dione, Extracellular
   5alpha-pregnane-3,20-dione [cytosol] + ATP [cytosol] + H2O [cytosol] => ADP [cytosol] + H+ [cytosol] + Pi [cytosol] + 5alpha-pregnane-3,20-dione [extracellular]
   Genes: ABCB1
   Evidence: PMID 15290871

3357. Transport of Pregnenolone Sulfate, Extracellular
   ATP [cytosol] + H2O [cytosol] + pregnenolone sulfate [cytosol] => ADP [cytosol] + H+ [cytosol] + Pi [cytosol] + pregnenolone sulfate [extracellular]
   Genes: ABCB1
   Evidence: PMID 15290871

3358. Transport of 17Alpha-Hydroxypregnenolone Sulfate, Extracellular
   17alpha-hydroxypregnenolone sulfate [cytosol] + ATP [cytosol] + H2O [cytosol] => ADP [cytosol] + H+ [cytosol] + Pi [cytosol] + 17alpha-hydroxypregnenolone sulfate [extracellular]
   Genes: ABCB1
   Evidence: PMID 15290871

3359. Transport (ATP-Dependent) into Extracellular Space, EC 3.6.3.44
   4-hydroxy-2-nonenal [cytosol] + ATP [cytosol] + H2O [cytosol] => ADP [cytosol] + H+ [cytosol] + Pi [cytosol] + 4-hydroxy-2-nonenal [extracellular]
   Genes: ABCC1
   Evidence: PMID 17121932

3360. Transport by Glut-5 Transporter into Extracellular Space
   D-glucarate [extracellular] <=> D-glucarate [cytosol]
   Genes: SLC2A5
   Evidence: PMID 23084044
   Rhea 28477, 28474

3361. 2-Hydroxyphenylacetate Proton Symport, Cytosol, EC 3.6.3.44
   2-hydroxyphenylacetate [cytosol] + H+ [cytosol] <=> H+ [extracellular] + 2-hydroxyphenylacetate [extracellular]
   Genes: SLC16A1
   Evidence: PMID 15686408

3362. N (8)-Acetylspermidinium Transport, Cytosol
   N8-acetylspermidine [cytosol] <=> N8-acetylspermidine [extracellular]
   Genes: SLC22A1
   Evidence: PMID 23851697

3363. Facilitated Diffusion Through Uniport Oct1 into Extracellular Space, EC 3.6.3.44
   N-methylhistamine [cytosol] => N-methylhistamine [extracellular]
   Genes: SLC22A3
   Evidence: PMID 12883891, 16648665 Closed in the default model.

3364. Facilitated Diffusion Through Uniport Oct2 into Extracellular Space
   N-methylsalsolinol [cytosol] => N-methylsalsolinol [extracellular]
   Genes: SLC22A2
   Evidence: PMID 17460754 Closed in the default model.

3365. Facilitated Diffusion Through Uniport Oct2 into Extracellular Space, EC 3.6.3.44
   salsolinol [cytosol] <=> salsolinol [extracellular]
   Genes: SLC22A2
   Evidence: PMID 17460754

3366. Transport by Monocarboxylate Transporter-2 into Extracellular Space
   H+ [extracellular] + 2-oxobutyrate [extracellular] <=> 2-oxobutyrate [cytosol] + H+ [cytosol]
   Genes: SLC16A7
   Evidence: PMID 9786900, 17502341

3367. MAR05348
   2-oxobutyrate [cytosol] + H+ [cytosol] => 2-oxobutyrate [mitochondria] + H+ [mitochondria]
   Genes: SLC16A8 or SLC16A6 or SLC16A7 or SLC16A3 or SLC16A1 or SLC16A4 or SLC16A5
   Evidence: PMID 12107270, 12739169, 12829793, 17245649, 18375207, 8476015, 8557697, 9786900
   MetaNetX MNXR94813

3368. MAR05349
   2-oxobutyrate [mitochondria] + H+ [inner mitochondria] => 2-oxobutyrate [cytosol] + H+ [mitochondria]
   Genes: SLC16A8 or SLC16A6 or SLC16A7 or SLC16A3 or SLC16A1 or SLC16A4 or SLC16A5
   Evidence: PMID 17603022, 6240978, 7876265
   MetaNetX MNXR105472 Closed in the default model.

3369. Transport by ABCg2 into Extracellular Space, EC 3.6.3.44
   ATP [cytosol] + H2O [cytosol] + protoporphyrin [cytosol] => ADP [cytosol] + H+ [cytosol] + Pi [cytosol] + protoporphyrin [extracellular]
   Genes: ABCG2
   Evidence: PMID 20705604

3370. Tyraminium Proton Symport, Cytosol, EC 3.6.3.44
   H+ [cytosol] + tyramine [cytosol] <=> H+ [extracellular] + tyramine [extracellular]
   Genes: SLC29A4
   Evidence: PMID 16099839

3371. Tryptaminium Transport, Cytosol
   H+ [cytosol] + tryptamine [cytosol] => H+ [extracellular] + tryptamine [extracellular]
   Genes: SLC29A4
   Evidence: PMID 16099839, 22396231 Closed in the default model.

3372. Transport by Pmat Transporter into Extracellular Space, EC 3.6.3.44
   H+ [cytosol] + N-methylsalsolinol [cytosol] => H+ [extracellular] + N-methylsalsolinol [extracellular]
   Genes: SLC29A4
   Evidence: PMID 26376205 Closed in the default model.

3373. Transport in via Sodium Symport into Extracellular Space
   Na+ [extracellular] + selenomethionine [extracellular] => Na+ [cytosol] + selenomethionine [cytosol]
   Genes: (CLTRN and SLC6A19) or (ACE2 and SLC6A19) or SLC38A1 or SLC38A2 or SLC22A5 or SLC6A14
   Evidence: PMID 2723818

3374. Assumed Passive Diffusion into Extracellular Space
   selenomethionine [extracellular] <=> selenomethionine [cytosol]

3375. Transport (ATP-Dependent) into Extracellular Space
   5(S)-HEPE [cytosol] + ATP [cytosol] + H2O [cytosol] => ADP [cytosol] + H+ [cytosol] + Pi [cytosol] + 5(S)-HEPE [extracellular]
   Genes: ABCC1 or ABCC4
   Evidence: PMID 18353444, 23945567

3376. Transport (ATP-Dependent) into Extracellular Space, EC 3.6.3.44
   5,15-DiHETE [cytosol] + ATP [cytosol] + H2O [cytosol] => ADP [cytosol] + H+ [cytosol] + Pi [cytosol] + 5,15-DiHETE [extracellular]
   Genes: ABCC1 or ABCC4
   Evidence: PMID 18353444, 23945567

3377. Transport (ATP-Dependent) into Extracellular Space
   15-deoxy-prostaglandin J2 [cytosol] + ATP [cytosol] + H2O [cytosol] => ADP [cytosol] + H+ [cytosol] + Pi [cytosol] + 15-deoxy-prostaglandin J2 [extracellular]
   Genes: ABCC1 or ABCC4
   Evidence: PMID 12835412, 18353444

3378. Transport (ATP-Dependent) into Extracellular Space, EC 3.6.3.44
   11-dehydro-thromboxane B2 [cytosol] + ATP [cytosol] + H2O [cytosol] => ADP [cytosol] + H+ [cytosol] + Pi [cytosol] + 11-dehydro-thromboxane B2 [extracellular]
   Genes: ABCC1 or ABCC4
   Evidence: PMID 12835412, 18353444

3379. Transport by Ent1/Ent2 into Extracellular Space
   quinonoid dihydrobiopterin [extracellular] <=> quinonoid dihydrobiopterin [cytosol]
   Genes: SLC29A1 or SLC29A2
   Evidence: PMID 20956085

3380. Export Mediated by ATP Binding Cassette (ABC) Transporters, EC 3.6.3.44
   ATP [cytosol] + H2O [cytosol] + sphingosine-1-phosphate [cytosol] => ADP [cytosol] + H+ [cytosol] + Pi [cytosol] + sphingosine-1-phosphate [extracellular]
   Genes: ABCC1 or ABCA1

3381. Tyraminium Transport, Cytosol, EC 3.6.3.44
   tyramine [cytosol] => tyramine [extracellular]
   Genes: SLC22A2 or SLC22A3 or SLC22A1
   Evidence: PMID 16722235 Closed in the default model.

3382. Facilitated Diffusion Through Uniport Octs Transporters into Extracellular Space
   1,3-diaminopropane [cytosol] <=> 1,3-diaminopropane [extracellular]
   Genes: SLC22A2 or SLC22A3 or SLC22A1
   Evidence: PMID 23458604, 21128598

3383. (3, 4-Dihydroxyphenyl)Acetate (Dopac) Transport, Cytosol
   3,4-dihydroxyphenylacetate [cytosol] <=> 3,4-dihydroxyphenylacetate [extracellular]
   Genes: SLC22A8 or SLC22A6
   Evidence: PMID 14737013

3384. 3, 4-Dihydroxymandelate Transport, Cytosol
   3,4-dihydroxymandelate [cytosol] <=> 3,4-dihydroxymandelate [extracellular]
   Genes: SLC22A8 or SLC22A6
   Evidence: PMID 14737013

3385. 5-Methoxytryptophol Transport, Cytosol
   5-methoxytryptophol [cytosol] <=> 5-methoxytryptophol [extracellular]
   Genes: SLC22A8 or SLC22A6
   Evidence: PMID 14737013

3386. Transport of Isobutyrylglycine into Cytosol
   isobutyrylglycine [mitochondria] => isobutyrylglycine [cytosol]
   Evidence: PMID 20836999 Closed in the default model.

3387. Transport of Isobutyrylglycine into Extracellular Space, EC 3.1.2.2
   isobutyrylglycine [cytosol] => isobutyrylglycine [extracellular]
   Evidence: PMID 20836999 Closed in the default model.

3388. Transport of N-Acetyl-L-Cysteine into Cytosol
   N-acetyl-L-cysteine [mitochondria] <=> N-acetyl-L-cysteine [cytosol]

3389. Transport of N-Acetyl-L-Cysteine into Extracellular Space
   N-acetyl-L-cysteine [cytosol] <=> N-acetyl-L-cysteine [extracellular]

3390. Transport of Trans-4-Coumarate, Mitochondrial
   4-coumarate [mitochondria] <=> 4-coumarate [cytosol]

3391. Transport of 4-Hydroxybenzoate, Extracellular Space
   4-hydroxybenzoate [cytosol] => 4-hydroxybenzoate [extracellular]

3392. Transport of Succinic Semialdehyde, Mitochondrial
   succinate semialdehyde [mitochondria] => succinate semialdehyde [cytosol] Closed in the default model.

3393. Transport of Succinic Semialdehyde, Extracellular Space, EC 3.1.2.2
   succinate semialdehyde [cytosol] => succinate semialdehyde [extracellular] Closed in the default model.

3394. Transport of 15(R)-HEPE, Endoplasmatic Reticulum, Active Transport
   15(R)-HEPE [endoplasmic reticulum] + ATP [endoplasmic reticulum] + H2O [endoplasmic reticulum] => 15(R)-HEPE [cytosol] + ADP [endoplasmic reticulum] + H+ [endoplasmic reticulum] + Pi [endoplasmic reticulum]
   Evidence: PMID 24653705, 9831619, 5555776, 23104810 Closed in the default model.

3395. Transport of 15(R)-HEPE, Extracellular Space, Active Transport, EC 3.1.2.2
   15(R)-HEPE [cytosol] + ATP [cytosol] + H2O [cytosol] => ADP [cytosol] + H+ [cytosol] + Pi [cytosol] + 15(R)-HEPE [extracellular]
   Evidence: PMID 24653705, 9831619, 5555776, 23104810

3396. Transport of Succinic Semialdehyde, Mitochondrial
   ecgonine-methyl ester [endoplasmic reticulum] => ecgonine-methyl ester [cytosol] Closed in the default model.

3397. Transport of Succinic Semialdehyde, Extracellular Space
   ecgonine-methyl ester [cytosol] <=> ecgonine-methyl ester [extracellular]

3398. Transport of 12 Hydroxy Arachidonic Acid, Endoplasmatic Reticulum, Active Transport
   12-hydroxy-arachidonate [endoplasmic reticulum] + ATP [endoplasmic reticulum] + H2O [endoplasmic reticulum] => ADP [endoplasmic reticulum] + H+ [endoplasmic reticulum] + Pi [endoplasmic reticulum] + 12-hydroxy-arachidonate [cytosol]
   Evidence: PMID 9831619, 5555776, 23104810

3399. Transport of 12 Hydroxy Arachidonic Acid, Extracellular Space, Active Transport
   ATP [cytosol] + H2O [cytosol] + 12-hydroxy-arachidonate [cytosol] => ADP [cytosol] + H+ [cytosol] + Pi [cytosol] + 12-hydroxy-arachidonate [extracellular]
   Evidence: PMID 9831619, 5555776, 23104810

3400. Transport of 18 Hydroxy Arachidonic Acid, Endoplasmatic Reticulum, Active Transport
   18-hydroxy-arachidonate [endoplasmic reticulum] + ATP [endoplasmic reticulum] + H2O [endoplasmic reticulum] => ADP [endoplasmic reticulum] + H+ [endoplasmic reticulum] + Pi [endoplasmic reticulum] + 18-hydroxy-arachidonate [cytosol]
   Evidence: PMID 9831619, 5555776, 23104810

3401. Transport of 18 Hydroxy Arachidonic Acid, Extracellular Space, Active Transport
   ATP [cytosol] + H2O [cytosol] + 18-hydroxy-arachidonate [cytosol] => ADP [cytosol] + H+ [cytosol] + Pi [cytosol] + 18-hydroxy-arachidonate [extracellular]
   Evidence: PMID 9831619, 5555776, 23104810

3402. Transport of Squalene, Endoplasmatic Reticulum, within Chylomicron
   squalene [endoplasmic reticulum] => squalene [cytosol]
   Evidence: PMID 10998465
   MetaNetX MNXR104530 Closed in the default model.

3403. Transport of Squalene, Extracellular Space, within Chylomicron
   squalene [cytosol] => squalene [extracellular]
   Evidence: PMID 10998465

3404. Transport of 5-Guanidino-2-Oxopentanoic Acid, Peroxisomal
   5-guanidino-2-oxopentanoate [peroxisome] <=> 5-guanidino-2-oxopentanoate [cytosol]

3405. Transport of 5-Guanidino-2-Oxopentanoic Acid, Extracellular
   5-guanidino-2-oxopentanoate [cytosol] <=> 5-guanidino-2-oxopentanoate [extracellular]

3406. Transport of 3Beta-Hydroxyandrost-5-En-17-One
   ATP [cytosol] + dehydroepiandrosterone [cytosol] + H2O [cytosol] => ADP [cytosol] + H+ [cytosol] + Pi [cytosol] + dehydroepiandrosterone [extracellular]
   Evidence: PMID 15448171

3407. Transport of 16Alpha-Hydroxydehydroepiandrosterone, Endoplasmatic Reticulum
   16alpha-hydroxydehydroepiandrosterone [endoplasmic reticulum] + ATP [cytosol] + H2O [cytosol] => ADP [cytosol] + H+ [cytosol] + Pi [cytosol] + 16alpha-hydroxydehydroepiandrosterone [cytosol]
   Evidence: PMID 15290871

3408. Transport of 16Alpha-Hydroxydehydroepiandrosterone, Extracellular
   ATP [cytosol] + H2O [cytosol] + 16alpha-hydroxydehydroepiandrosterone [cytosol] => ADP [cytosol] + H+ [cytosol] + Pi [cytosol] + 16alpha-hydroxydehydroepiandrosterone [extracellular]
   Genes: ABCB1
   Evidence: PMID 15290871

3409. Transport of 5Alpha-Androstane-3, 17-Dione, Endoplasmatic Reticulum
   5alpha-androstane-3,17-dione [endoplasmic reticulum] + ATP [cytosol] + H2O [cytosol] => 5alpha-androstane-3,17-dione [cytosol] + ADP [cytosol] + H+ [cytosol] + Pi [cytosol]
   Evidence: PMID 15290871 Closed in the default model.

3410. Transport of 5Alpha-Androstane-3, 17-Dione, Extracellular
   5alpha-androstane-3,17-dione [cytosol] + ATP [cytosol] + H2O [cytosol] => ADP [cytosol] + H+ [cytosol] + Pi [cytosol] + 5alpha-androstane-3,17-dione [extracellular]
   Genes: ABCB1
   Evidence: PMID 15290871

3411. Transport of Estrone, Extracellular
   ATP [cytosol] + estrone [cytosol] + H2O [cytosol] => ADP [cytosol] + H+ [cytosol] + Pi [cytosol] + estrone [extracellular]
   Evidence: PMID 15290871, 11105986

3412. Transport of 2-Hydroxyestrone, Extracellular
   2-hydroxyestrone [cytosol] + ATP [cytosol] + H2O [cytosol] => ADP [cytosol] + H+ [cytosol] + Pi [cytosol] + 2-hydroxyestrone [extracellular]
   Evidence: PMID 15290871, 11105986

3413. Transport of Cholesterol-Ester-Palm, Endoplasmatic Reticulum, within Lipoproteins
   cholesterol-ester-palm [endoplasmic reticulum] => cholesterol-ester-palm [cytosol]
   Evidence: PMID 10998465 Closed in the default model.

3414. Transport of Cholesterol-Ester-Palm, Extracellular Space, within Lipoproteins
   cholesterol-ester-palm [cytosol] => cholesterol-ester-palm [extracellular]
   Evidence: PMID 10998465 Closed in the default model.

3415. Transport of (24S)-24-Hydroxycholesterol, Endoplasmatic Reticulum, within Lipoproteins
   24-hydroxycholesterol [endoplasmic reticulum] => 24-hydroxycholesterol [cytosol]
   Evidence: PMID 10998465 Closed in the default model.

3416. Transport of (24S)-24-Hydroxycholesterol, Extracellular Space, within Lipoproteins
   24-hydroxycholesterol [cytosol] => 24-hydroxycholesterol [extracellular]
   Evidence: PMID 10998465

3417. Transport of 25-Hydroxycholesterol, Endoplasmatic Reticulum, within Lipoproteins
   25-hydroxycholesterol [endoplasmic reticulum] => 25-hydroxycholesterol [cytosol]
   Evidence: PMID 10998465

3418. Transport of 25-Hydroxycholesterol, Extracellular Space, within Lipoproteins
   25-hydroxycholesterol [cytosol] => 25-hydroxycholesterol [extracellular]
   Evidence: PMID 10998465

3419. Transport of Desmosterol, Endoplasmatic Reticulum, within Lipoproteins
   desmosterol [endoplasmic reticulum] => desmosterol [cytosol]
   Evidence: PMID 10998465 Closed in the default model.

3420. Transport of Desmosterol, Extracellular Space, within Lipoproteins
   desmosterol [cytosol] => desmosterol [extracellular]
   Evidence: PMID 10998465

3421. Transport of 3-Iodo-L-Tyrosine
   3-iodo-L-tyrosine [cytosol] + Na+ [extracellular] <=> Na+ [cytosol] + 3-iodo-L-tyrosine [extracellular]

3422. Transport of 3, 5-Diiodo-L-Tyrosine
   3,5-diiodo-L-tyrosine [cytosol] + Na+ [extracellular] <=> Na+ [cytosol] + 3,5-diiodo-L-tyrosine [extracellular]

3423. Transport of 13-Cis-Retinoate
   13-cis-retinoate [cytosol] <=> 13-cis-retinoate [extracellular]

3424. Transport of 9-Cis-Retinoate
   9-cis-retinoate [cytosol] <=> 9-cis-retinoate [extracellular]

3425. 2, 5-Dihydroxybenzoate Diffusion, Cytosol
   2,5-dihydroxybenzoate [cytosol] <=> 2,5-dihydroxybenzoate [extracellular]

3426. Formyl-N-Acetyl-5-Methoxykynurenamine Diffusion, Cytosol
   formyl-N-acetyl-5-methoxykynurenamine [cytosol] <=> formyl-N-acetyl-5-methoxykynurenamine [extracellular]

3427. Peroxynitrite Diffusion, Cytosol
   peroxynitrite [cytosol] <=> peroxynitrite [extracellular]
   Evidence: PMID 19267456

3428. Transport of HomocysteineThiolactone
   homocysteine-thiolactone [cytosol] <=> homocysteine-thiolactone [extracellular]
   Evidence: PMID 22406444

3429. Transport (ATP-Dependent) into Extracellular Space
   ATP [cytosol] + gamma-glutamyl-cysteine [cytosol] + H2O [cytosol] => ADP [cytosol] + H+ [cytosol] + Pi [cytosol] + gamma-glutamyl-cysteine [extracellular]
   Evidence: PMID 12897433

3430. Melatonin Diffusion, Cytosol
   melatonin [cytosol] => melatonin [extracellular]
   Evidence: PMID 15649735

3431. 6-Hydroxymelatonin Diffusion, Cytosol
   6-hydroxymelatonin [cytosol] => 6-hydroxymelatonin [extracellular]

3432. Assumed Passive Diffusion into Extracellular Space
   picolinic acid [cytosol] <=> picolinic acid [extracellular]

3433. Assumed Passive Diffusion into Extracellular Space
   uroporphyrin I [cytosol] <=> uroporphyrin I [extracellular]

3434. Assumed Passive Diffusion into Extracellular Space
   porphobilinogen [cytosol] <=> porphobilinogen [extracellular]

3435. Assumed Passive Diffusion into Extracellular Space
   propane-1,2-diol [cytosol] <=> propane-1,2-diol [extracellular]

3436. Assumed Passive Diffusion into Extracellular Space
   S-adenosylmethioninamine [cytosol] <=> S-adenosylmethioninamine [extracellular]
   Evidence: PMID 12031851

3437. Assumed Passive Diffusion into Extracellular Space
   L-xylulose [cytosol] <=> L-xylulose [extracellular]

3438. Assumed Passive Diffusion into Extracellular Space
   D-xylulose [cytosol] <=> D-xylulose [extracellular]

3439. Assumed Passive Diffusion into Extracellular Space
   D-gluconic acid [cytosol] <=> D-gluconic acid [extracellular]

3440. Assumed Passive Diffusion into Extracellular Space
   malonic-dialdehyde [cytosol] <=> malonic-dialdehyde [extracellular]
   Evidence: PMID 7132582

3441. Assumed Passive Diffusion into Extracellular Space
   imidazole-4-acetate [extracellular] <=> imidazole-4-acetate [cytosol]

3442. Passive Diffusion into Extracellular Space
   sphinganine [extracellular] <=> sphinganine [cytosol]
   Evidence: PMID 16009329, 25133174

3443. MAR08737
   sphinganine [cytosol] => sphinganine [endoplasmic reticulum]
   MetaNetX MNXR104483 Closed in the default model.

3444. Assumed Passive Diffusion into Extracellular Space
   2-arachidonoylglycerol [cytosol] <=> 2-arachidonoylglycerol [extracellular]
   Evidence: PMID 16808043, 25817877

3445. Transport (ATP-Dependent) into Extracellular Space
   12,13-hydroxyoctadec-9(z)-enoate [cytosol] + ATP [cytosol] + H2O [cytosol] => ADP [cytosol] + H+ [cytosol] + Pi [cytosol] + 12,13-hydroxyoctadec-9(z)-enoate [extracellular]
   Evidence: PMID 9831619, 5555776, 23104810

3446. Transport (ATP-Dependent) into Extracellular Space
   9,10-hydroxyoctadec-12(Z)-enoate [cytosol] + ATP [cytosol] + H2O [cytosol] => ADP [cytosol] + H+ [cytosol] + Pi [cytosol] + 9,10-hydroxyoctadec-12(Z)-enoate [extracellular]
   Evidence: PMID 9831619, 5555776, 23104810

3447. Transport to Extracellular Space
   fructose-1,6-bisphosphate [cytosol] <=> fructose-1,6-bisphosphate [extracellular]

3448. Transport of Cocaine
   cocaine [extracellular] <=> cocaine [cytosol]

3449. Transport of Cocaine, Endoplasmic Reticulum
   cocaine [cytosol] => cocaine [endoplasmic reticulum] Closed in the default model.

3450. Transport of 5-Amino-2-Oxopentanoic Acid, Peroxisome
   5-amino-2-oxopentanoic acid [peroxisome] <=> 5-amino-2-oxopentanoic acid [cytosol]

3451. Transport of 5-Amino-2-Oxopentanoic Acid, Extracellular
   5-amino-2-oxopentanoic acid [cytosol] <=> 5-amino-2-oxopentanoic acid [extracellular]

3452. Transport of Lanosterol, Endoplasmic Reticulum
   lanosterol [endoplasmic reticulum] => lanosterol [cytosol] Closed in the default model.

3453. Transport of Lanosterol
   lanosterol [cytosol] => lanosterol [extracellular]
   Evidence: PMID 10998465
   MetaNetX MNXR101014

3454. Dopamine 4-0-Sulfate Transport (Diffusion)
   Dopamine 4-O-Sulphate [cytosol] => Dopamine 4-O-Sulphate [extracellular]
   Evidence: PMID 23826355

3455. Dopamine 4-O-Glucuronide Transport, EC 3.6.3.44
   ATP [cytosol] + H2O [cytosol] + Dopamine-4-O-Glucuronide [cytosol] => ADP [cytosol] + H+ [cytosol] + Pi [cytosol] + Dopamine-4-O-Glucuronide [extracellular]
   Genes: ABCC1

3456. Dopamine 3-O-Glucuronide Transport, EC 3.6.3.44
   ATP [cytosol] + H2O [cytosol] + Dopamine-3-O-Glucuronide [cytosol] => ADP [cytosol] + H+ [cytosol] + Pi [cytosol] + Dopamine-3-O-Glucuronide [extracellular]
   Genes: ABCC1
   Evidence: PMID 8640791

3457. Transport of 5-S-Glutathionyl-L-Dopa, EC 3.6.3.44
   5-S-glutathionyl-L-dopa [cytosol] + ATP [cytosol] + H2O [cytosol] => ADP [cytosol] + H+ [cytosol] + Pi [cytosol] + 5-S-glutathionyl-L-dopa [extracellular]
   Genes: RALBP1 or ABCC1
   Evidence: PMID 9164836

3458. Transport of 5-S-Cysteinyldopa
   5-S-cysteinyldopa [cytosol] => 5-S-cysteinyldopa [extracellular] Closed in the default model.

3459. Transport of 4-S-Glutathionyl-5, 6-Dihydroxyindoline
   ATP [cytosol] + H2O [cytosol] + 4-S-Glutathionyl-5,6-Dihydroxyindoline [cytosol] => ADP [cytosol] + H+ [cytosol] + Pi [cytosol] + 4-S-Glutathionyl-5,6-Dihydroxyindoline [extracellular]

3460. Transport of 5-S-Cysteinyldopamine
   5-S-Cysteinyldopamine [cytosol] => 5-S-Cysteinyldopamine [extracellular] Closed in the default model.

3461. Transport of 5-S-Glutathionyl-Dopamine, EC 3.6.3.44
   5-S-glutathionyl-dopamine [cytosol] + ATP [cytosol] + H2O [cytosol] => ADP [cytosol] + H+ [cytosol] + Pi [cytosol] + 5-S-glutathionyl-dopamine [extracellular]
   Genes: RALBP1 or ABCC1

3462. Transport of 6, 7-Dihydroxy-1, 2, 3, 4-Tetrahydroisoquinoline
   6,7-dihydroxy-1,2,3,4-tetrahydroisoquinoline [cytosol] => 6,7-dihydroxy-1,2,3,4-tetrahydroisoquinoline [extracellular]
   Evidence: PMID 8420138 Closed in the default model.

3463. Transport of 6, 7-Dihydroxy-1, 2, 3, 4-Tetrahydroisoquinoline
   1,2-dehydrosalsolinol [cytosol] => 1,2-dehydrosalsolinol [extracellular]
   Evidence: PMID 8420138 Closed in the default model.

3464. Ganglioside Ga1 (Asialo Gm1) Endocytosis
   GA1 [extracellular] => GA1 [lysosome]

3465. Lactosylceramide Endocytosis
   Galactosyl Glucosyl Ceramide [extracellular] => Galactosyl Glucosyl Ceramide [Golgi apparatus] Closed in the default model.

3466. Lactosylceramide Endocytosis
   Galactosyl Glucosyl Ceramide [extracellular] => Galactosyl Glucosyl Ceramide [lysosome] Closed in the default model.

3467. Ganglioside Gd3 Endocytosis
   GD3 [extracellular] => GD3 [Golgi apparatus]

3468. Ganglioside Gd3 Endocytosis
   GD3 [extracellular] => GD3 [lysosome] Closed in the default model.

3469. Transport of Gd3, Lysosomal
   GD3 [lysosome] => GD3 [cytosol]

3470. Ganglioside Gm1 Endocytosis
   Ganglioside Gm1 [extracellular] => Ganglioside Gm1 [lysosome]

3471. Ganglioside Gm2 Endocytosis
   GM2 [extracellular] => GM2 [Golgi apparatus]

3472. Ganglioside Gm2 Endocytosis
   GM2 [extracellular] => GM2 [lysosome] Closed in the default model.

3473. Omega Hydroxy Testosterone Transport
   19-hydroxytestosterone [cytosol] <=> 19-hydroxytestosterone [endoplasmic reticulum]

3474. UDPgalactose Transport (Nuclear)
   UDP-galactose [cytosol] => UDP-galactose [nucleus] Closed in the default model.

3475. UDPgalactose Transport, Endoplasmatic Reticulum
   UDP-galactose [cytosol] => UDP-galactose [endoplasmic reticulum] Closed in the default model.

3476. Fatty Acid Intracellular Transport, Mitochondrial
   (9Z,12Z,15Z,18Z)-tetracosatetraenoyl-CoA [cytosol] <=> (9Z,12Z,15Z,18Z)-tetracosatetraenoyl-CoA [mitochondria]

3477. Fatty Acid Intracellular Transport, Mitochondrial
   (6Z,9Z,12Z,15Z,18Z)-tetracosapentaenoyl-CoA [cytosol] <=> (6Z,9Z,12Z,15Z,18Z)-tetracosapentaenoyl-CoA [mitochondria]

3478. Fatty Acid Intracellular Transport, Mitochondrial
   (9Z,12Z,15Z,18Z,21Z)-tetracosapentaenoyl-CoA [cytosol] <=> (9Z,12Z,15Z,18Z,21Z)-tetracosapentaenoyl-CoA [mitochondria]

3479. Transport of 3, 4-Dihydroxyphenylethanol via Passive Diffusion
   3,4-Dihydroxyphenylethanol [extracellular] <=> 3,4-Dihydroxyphenylethanol [cytosol]

3480. Galactocerebroside Intracellular Transport
   D-galactosyl-N-acylsphingosine [cytosol] => D-galactosyl-N-acylsphingosine [endoplasmic reticulum] Closed in the default model.

3481. Galactocerebroside Intracellular Transport
   D-galactosyl-N-acylsphingosine [cytosol] => D-galactosyl-N-acylsphingosine [nucleus] Closed in the default model.

3482. Ceramide Transport Protei
   ceramide pool [cytosol] => ceramide pool [nucleus] Closed in the default model.

3483. Transport of Gd1A
   GD1a [Golgi apparatus] => GD1a [cytosol]

3484. ADP/ATP Transporter, Golgi
   ADP [Golgi apparatus] + ATP [cytosol] => ADP [cytosol] + ATP [Golgi apparatus]

3485. Transport of Gd1B
   GD1b [cytosol] <=> GD1b [lysosome]

3486. Adenosine 3', 5'-Bisphosphate Lysosome Transport
   PAP [lysosome] => PAP [cytosol] Closed in the default model.

3487. Glucuronidated bile acid excretion (CA-24G)
   ATP [cytosol] + H2O [cytosol] + Cholic acid-24glucuronide, CA-24G [cytosol] => ADP [cytosol] + H+ [cytosol] + Pi [cytosol] + Cholic acid-24glucuronide, CA-24G [extracellular]
   Genes: ABCC2 or ABCC3 or ABCG2
   Evidence: PMID 10529008, 25210150 Closed in the default model.

3488. Glucuronidated Compound Transport (CA-24G)
   Cholic acid-24glucuronide, CA-24G [cytosol] => Cholic acid-24glucuronide, CA-24G [endoplasmic reticulum] Closed in the default model.

3489. Glucuronidated bile acid excretion (CDCA-24G)
   ATP [cytosol] + H2O [cytosol] + Chenodeoxycholic acid-24glucuronide, CDCA-24G [cytosol] => ADP [cytosol] + H+ [cytosol] + Pi [cytosol] + Chenodeoxycholic acid-24glucuronide, CDCA-24G [extracellular]
   Genes: ABCC2 or ABCB11 or ABCC3 or ABCG2
   Evidence: PMID 10529008, 25210150 Closed in the default model.

3490. Glucuronidated Compound Transport (CDCA-24G)
   Chenodeoxycholic acid-24glucuronide, CDCA-24G [cytosol] => Chenodeoxycholic acid-24glucuronide, CDCA-24G [endoplasmic reticulum] Closed in the default model.

3491. Glucuronidated bile acid excretion (CDCA-3G)
   ATP [cytosol] + H2O [cytosol] + Chenodeoxycholic acid-3glucuronide, CDCA-3G [cytosol] => ADP [cytosol] + H+ [cytosol] + Pi [cytosol] + Chenodeoxycholic acid-3glucuronide, CDCA-3G [extracellular]
   Genes: ABCC2 or ABCB11 or ABCC3 or ABCG2
   Evidence: PMID 10529008, 25210150 Closed in the default model.

3492. Glucuronidated Compound Transport (CDCA-3G)
   Chenodeoxycholic acid-3glucuronide, CDCA-3G [cytosol] => Chenodeoxycholic acid-3glucuronide, CDCA-3G [endoplasmic reticulum] Closed in the default model.

3493. Glucuronidated bile acid excretion (DCA-24g)
   ATP [cytosol] + H2O [cytosol] + Deoxycholic acid-24glucuronide, CDA-24G [cytosol] => ADP [cytosol] + H+ [cytosol] + Pi [cytosol] + Deoxycholic acid-24glucuronide, CDA-24G [extracellular]
   Genes: ABCC2 or ABCB11 or ABCC3 or ABCG2
   Evidence: PMID 10529008, 25210150 Closed in the default model.

3494. Glucuronidated Compound Transport (DCA-24g)
   Deoxycholic acid-24glucuronide, CDA-24G [cytosol] => Deoxycholic acid-24glucuronide, CDA-24G [endoplasmic reticulum] Closed in the default model.

3495. Glucuronidated bile acid excretion (DCA-3G)
   ATP [cytosol] + H2O [cytosol] + Deoxycholic acid-3glucuronide, CDA-3G [cytosol] => ADP [cytosol] + H+ [cytosol] + Pi [cytosol] + Deoxycholic acid-3glucuronide, CDA-3G [extracellular]
   Genes: ABCC2 or ABCB11 or ABCC3 or ABCG2
   Evidence: PMID 10529008, 25210150 Closed in the default model.

3496. Glucuronidated Compound Transport (DCA-3G)
   Deoxycholic acid-3glucuronide, CDA-3G [cytosol] => Deoxycholic acid-3glucuronide, CDA-3G [endoplasmic reticulum] Closed in the default model.

3497. Glucuronidated bile acid excretion (HCA-24G)
   ATP [cytosol] + H2O [cytosol] + Hyocholic acid-24glucuronide, HCA-24G [cytosol] => ADP [cytosol] + H+ [cytosol] + Pi [cytosol] + Hyocholic acid-24glucuronide, HCA-24G [extracellular]
   Genes: ABCC2 or ABCB11 or ABCC3 or ABCG2
   Evidence: PMID 10529008, 25210150 Closed in the default model.

3498. Glucuronidated Compound Transport (HCA-24G)
   Hyocholic acid-24glucuronide, HCA-24G [cytosol] => Hyocholic acid-24glucuronide, HCA-24G [endoplasmic reticulum] Closed in the default model.

3499. Glucuronidated bile acid excretion (HCA-6G)
   ATP [cytosol] + H2O [cytosol] + Hyocholic acid-6glucuronide, HCA-6G [cytosol] => ADP [cytosol] + H+ [cytosol] + Pi [cytosol] + Hyocholic acid-6glucuronide, HCA-6G [extracellular]
   Genes: ABCC2 or ABCB11 or ABCC3 or ABCG2
   Evidence: PMID 10529008, 25210150 Closed in the default model.

3500. Glucuronidated Compound Transport (HCA-6G)
   Hyocholic acid-6glucuronide, HCA-6G [cytosol] => Hyocholic acid-6glucuronide, HCA-6G [endoplasmic reticulum] Closed in the default model.

3501. Glucuronidated bile acid excretion (HDCA-24G)
   ATP [cytosol] + H2O [cytosol] + Hyodeoxycholic acid-24glucuronide, HDCA-24G [cytosol] => ADP [cytosol] + H+ [cytosol] + Pi [cytosol] + Hyodeoxycholic acid-24glucuronide, HDCA-24G [extracellular]
   Genes: ABCC2 or ABCB11 or ABCC3 or ABCG2
   Evidence: PMID 10529008, 25210150 Closed in the default model.

3502. Glucuronidated Compound Transport (HDCA-24G)
   Hyodeoxycholic acid-24glucuronide, HDCA-24G [cytosol] => Hyodeoxycholic acid-24glucuronide, HDCA-24G [endoplasmic reticulum] Closed in the default model.

3503. Glucuronidated bile acid excretion (HDCA-6G)
   ATP [cytosol] + H2O [cytosol] + Hyodeoxycholic acid-6glucuronide, HDCA-6G [cytosol] => ADP [cytosol] + H+ [cytosol] + Pi [cytosol] + Hyodeoxycholic acid-6glucuronide, HDCA-6G [extracellular]
   Genes: ABCC2 or ABCB11 or ABCC3 or ABCG2
   Evidence: PMID 10529008, 25210150 Closed in the default model.

3504. Glucuronidated Compound Transport (HDCA-6G)
   Hyodeoxycholic acid-6glucuronide, HDCA-6G [cytosol] => Hyodeoxycholic acid-6glucuronide, HDCA-6G [endoplasmic reticulum] Closed in the default model.

3505. Glucuronidated bile acid excretion (LCA-24G)
   ATP [cytosol] + H2O [cytosol] + Lithocholic acid-24glucuronide, CDCA-24G [cytosol] => ADP [cytosol] + H+ [cytosol] + Pi [cytosol] + Lithocholic acid-24glucuronide, CDCA-24G [extracellular]
   Genes: ABCC2 or ABCB11 or ABCC3 or ABCG2
   Evidence: PMID 10529008, 25210150 Closed in the default model.

3506. Glucuronidated Compound Transport (LCA-24G)
   Lithocholic acid-24glucuronide, CDCA-24G [cytosol] => Lithocholic acid-24glucuronide, CDCA-24G [endoplasmic reticulum] Closed in the default model.

3507. Glucuronidated bile acid excretion (LCA-3G)
   ATP [cytosol] + H2O [cytosol] + Lithocholic acid-3glucuronide, CDCA-3G [cytosol] => ADP [cytosol] + H+ [cytosol] + Pi [cytosol] + Lithocholic acid-3glucuronide, CDCA-3G [extracellular]
   Genes: ABCC2 or ABCB11 or ABCC3 or ABCG2
   Evidence: PMID 10529008, 25210150 Closed in the default model.

3508. Glucuronidated Compound Transport (LCA-3G)
   Lithocholic acid-3glucuronide, CDCA-3G [cytosol] => Lithocholic acid-3glucuronide, CDCA-3G [endoplasmic reticulum] Closed in the default model.

3509. Bile salt transport (hyodeoxycholic acid)
   hyodeoxycholate [cytosol] => hyodeoxycholate [endoplasmic reticulum]
   Evidence: PMID 15975683 Closed in the default model.

3510. 1A25HVITD2tm
   1-alpha,25-dihydroxyvitamin D2 [mitochondria] <=> 1-alpha,25-dihydroxyvitamin D2 [cytosol]

3511. 1A25HVITD2t
   1-alpha,25-dihydroxyvitamin D2 [cytosol] <=> 1-alpha,25-dihydroxyvitamin D2 [extracellular]

3512. Htmi
   H+ [inner mitochondria] => H+ [mitochondria]
   Genes: SLC25A14 or UCP1 or SLC25A27 or UCP3 or UCP2
   MetaNetX MNXR100765 Closed in the default model.

3513. MAR10023
   biomass [cytosol] => biomass [extracellular]

3514. acyl-CoA pool transport (Cytosol to Peroxisome)
   acyl-CoA pool [cytosol] <=> acyl-CoA pool [peroxisome]

3515. TAG-chylomicron pool transport (Cytosol to Extracellular)
   TAG-chylomicron pool [cytosol] => TAG-chylomicron pool [extracellular]

3516. TAG-chylomicron pool transport (Cytosol to Lysosome)
   TAG-chylomicron pool [cytosol] <=> TAG-chylomicron pool [lysosome]

3517. 1,2-diacylglycerol-LD-PC pool transport(Cytosol to Golgi apparatus)
   1,2-diacylglycerol-LD-PC pool [cytosol] <=> 1,2-diacylglycerol-LD-PC pool [Golgi apparatus]

3518. 1,2-diacylglycerol-LD-PC pool transport(Cytosol to Nucleus)
   1,2-diacylglycerol-LD-PC pool [cytosol] => 1,2-diacylglycerol-LD-PC pool [nucleus] Closed in the default model.

3519. 1,2-diacylglycerol-LD-PC pool transport(Cytosol to Extracellular)
   1,2-diacylglycerol-LD-PC pool [cytosol] => 1,2-diacylglycerol-LD-PC pool [extracellular] Closed in the default model.

3520. 1,2-diacylglycerol-LD-PI pool transport(Cytosol to Extracellular)
   1,2-diacylglycerol-LD-PI pool [cytosol] <=> 1,2-diacylglycerol-LD-PI pool [nucleus]

3521. CDP-diacylglycerol-CL pool transport(Cytosol to Mitochondria)
   CDP-diacylglycerol-CL pool [cytosol] <=> CDP-diacylglycerol-CL pool [mitochondria]

3522. fatty acid-chylomicron pool transport(Cytosol to Extracellular)
   fatty acid-chylomicron pool [cytosol] => fatty acid-chylomicron pool [extracellular]

3523. fatty acid-VLDL pool transport(Cytosol to Extracellular)
   fatty acid-VLDL pool [cytosol] => fatty acid-VLDL pool [extracellular]

3524. phosphatidate-LD-PI pool transport(Cytosol to Mitochondria)
   phosphatidate-LD-PI pool [cytosol] <=> phosphatidate-LD-PI pool [mitochondria]

3525. phosphatidate-LD-PI pool transport(Cytosol to Endoplasmic reticulum)
   phosphatidate-LD-PI pool [cytosol] => phosphatidate-LD-PI pool [endoplasmic reticulum] Closed in the default model.

3526. protein transport (Cytosol to Endoplasmic reticulum)
   [protein] [cytosol] <=> [protein] [endoplasmic reticulum]

3527. N-formyl-L-glutamate transport (Cytosol to Extracellular)
   N-formyl-L-glutamate [cytosol] => N-formyl-L-glutamate [extracellular] Closed in the default model.

3528. MAR10100
   ATP [cytosol] + H2O [cytosol] + taurodehydrocholic acid [cytosol] => ADP [cytosol] + H+ [cytosol] + Pi [cytosol] + taurodehydrocholic acid [extracellular]
   Genes: ABCB11 or ABCC3
   Evidence: PMID 17404808, 19498215 Closed in the default model.

3529. MAR10101
   ATP [cytosol] + H2O [cytosol] + taurohyocholic acid [cytosol] => ADP [cytosol] + H+ [cytosol] + Pi [cytosol] + taurohyocholic acid [extracellular]
   Genes: ABCB11 or ABCC3
   Evidence: PMID 17404808, 19498215 Closed in the default model.

3530. MAR10102
   ATP [cytosol] + H2O [cytosol] + glycohyocholic acid [cytosol] => ADP [cytosol] + H+ [cytosol] + Pi [cytosol] + glycohyocholic acid [extracellular]
   Genes: ABCB11 or ABCC3
   Evidence: PMID 17404808, 19498215 Closed in the default model.

3531. MAR10109
   ATP [cytosol] + H2O [cytosol] + glycodehydrocholic acid [cytosol] => ADP [cytosol] + H+ [cytosol] + Pi [cytosol] + glycodehydrocholic acid [extracellular]
   Genes: ABCB11 or ABCC3
   Evidence: PMID 17404808, 19498215 Closed in the default model.

3532. MAR10117
   ATP [cytosol] + H2O [cytosol] + tauro-omega-muricholic acid [cytosol] => ADP [cytosol] + H+ [cytosol] + Pi [cytosol] + tauro-omega-muricholic acid [extracellular]
   Genes: ABCB11 or ABCC3
   Evidence: PMID 17404808, 19498215 Closed in the default model.

3533. MAR10126
   ATP [cytosol] + H2O [cytosol] + glycohyodeoxycholic acid [cytosol] => ADP [cytosol] + H+ [cytosol] + Pi [cytosol] + glycohyodeoxycholic acid [extracellular]
   Genes: ABCB11 or ABCC3
   Evidence: PMID 17404808, 19498215 Closed in the default model.

3534. MAR00025
   activation-ppara [nucleus] => activation-ppara [cytosol]
   Genes: ME1 or TRIB3 or SULT2A1 or HMGCS1 or G0S2 or SLC27A1 or GLIPR1 or RGL1 or TNFRSF21 or TIAM2 or PLIN2 or NPAS2 or TXNRD1
   Evidence: PMID 12505311, 14999402, 19710929, 17604218, 16476485, 18288277, 16503871, 10529898, 11330046 Closed in the default model.

3535. MAR00030
   activation-ppara [cytosol] => activation-ppara [nucleus]
   Genes: PDK4 or ABCB4 or FAS or SREBF1 or SCD or PLTP or SULT2A1 or CBX1 or CPT1A or APOA5 or EHHADH or ACADM or APOA1 or SLC27A1 or HMGCS2 or FADS2 or CD36 or MTTP or PLIN2 or FADS1 or ACSL1 or UGT2B4 or CPT2 or APOA2 or ACOX1 or FABP1 or ABCA1 or PLIN1 or PEX11A or SLC27A4 or GPD1 or ANGPTL4 or FASN or LPL or CIDEA or PNPLA2 or DGAT1 or PDIA2 or CYP4A11 or ACACA
   Evidence: PMID 12505311, 14999402, 19710929, 17604218, 16476485, 18288277, 16503871, 10529898, 11330046 Closed in the default model.

3536. MAR01592
   7alpha,12alpha-dihydroxycholest-4-en-3-one [endoplasmic reticulum] + ATP [endoplasmic reticulum] + H2O [endoplasmic reticulum] => 7alpha,12alpha-dihydroxycholest-4-en-3-one [cytosol] + ADP [endoplasmic reticulum] + H+ [endoplasmic reticulum] + Pi [endoplasmic reticulum]
   Evidence: PMID 12543708
   MetaNetX MNXR105428 Closed in the default model.

3537. MAR01593
   7alpha,12alpha-dihydroxycholest-4-en-3-one [cytosol] => 7alpha,12alpha-dihydroxycholest-4-en-3-one [endoplasmic reticulum]
   Evidence: PMID 12543708
   MetaNetX MNXR105235 Closed in the default model.

3538. Transport of 7Alpha, 12Alpha-Dihydroxycholest-4-En-3-One, Active Transport
   7alpha,12alpha-dihydroxycholest-4-en-3-one [cytosol] + ATP [cytosol] + H2O [cytosol] => ADP [cytosol] + H+ [cytosol] + Pi [cytosol] + 7alpha,12alpha-dihydroxycholest-4-en-3-one [extracellular]
   Genes: ABCB11 or ABCC3 or ABCC11
   Evidence: PMID 19498215 Closed in the default model.

3539. MAR09581
   guanidine [cytosol] => guanidine [extracellular]
   Genes: SLC22A3 or SLC22A1 Closed in the default model.

3540. MAR09582
   guanidine [extracellular] + H+ [extracellular] => guanidine [cytosol] + H+ [cytosol]
   Genes: SLC47A1 or SLC47A2 Closed in the default model.